Monoterpenoid biosynthesis in Bacteroides uniformis
Subsystem of 820.5511 (emmamglass/PATHGENN), a genome-scale metabolic model of Bacteroides uniformis. It holds 3 reactions and 1 gene.
The model file names no subsystems; reactions are grouped by the subsystem or pathway that their identifiers have in BiGG, VMH, KEGG or MetaCyc, so a group may be only a fragment of its pathway.

reaction | equation | compartment | EC | gene rule | PMID
rxn01786_c: (-)-Limonene,NADPH:oxygen oxidoreductase (6-hydroxylating) | Limonene + NADPH + O2 + H+ → (-)-trans-Carveol + H2O + NADP | cytosol | 1.14.13.48 | ag:AAC25032 | -
rxn19263_c: Carveol Dehydrogenase | NADP + (-)-trans-Carveol ⇌ Carvol + NADPH + H+ | cytosol | 1.1.1.243 | ag:AAC25032 | -
rxn01788_c: (-)-Limonene,NADPH:oxygen oxidoreductase (7-hydroxylating) | NADPH + O2 + H+ + Limonene → Perillyl alcohol + H2O + NADP | cytosol | 1.14.13.49 | ag:AAC25032 | -